Tyrosine metabolism - Microbacterium sp. CGR1
KEGG pathway mim00350
Organism: Microbacterium sp. CGR1 (Prokaryotes > Bacteria > Actinomycetota > Microbacterium)
Derived from the reference map by orthology, which does not show that the pathway is active here.
Class: Metabolism > Amino acid metabolism

## Reactions
  L-Tyrosine <=> 3-(4-Hydroxyphenyl)pyruvate. L-Tyrosine + 2-Oxoglutarate <=> 3-(4-Hydroxyphenyl)pyruvate + L-Glutamate (R00734, EC 2.6.1.1, 2.6.1.9). Catalysed by aspartate aminotransferase: AKG07_08430; histidinol-phosphate aminotransferase: AKG07_06660, AKG07_12075.
  2-Hydroxy-5-carboxymethylmuconate semialdehyde <=> 5-Carboxymethyl-2-hydroxymuconate. 2-Hydroxy-5-carboxymethylmuconate semialdehyde + NAD+ + H2O <=> 5-Carboxymethyl-2-hydroxymuconate + NADH + H+ (R04418, EC 1.2.1.60). Catalysed by 5-carboxymethyl-2-hydroxymuconic-semialdehyde dehydrogenase: AKG07_00120.
  Tyramine => 4-Hydroxyphenylacetaldehyde. Tyramine + H2O + Oxygen <=> 4-Hydroxyphenylacetaldehyde + Ammonia + Hydrogen peroxide (R02382, EC 1.4.3.21). Catalysed by primary-amine oxidase: AKG07_00430.
  2-Hydroxyhepta-2,4-dienedioate => 2,4-Dihydroxyhept-2-enedioate. 2-Hydroxyhepta-2,4-dienedioate + H2O <=> 2,4-Dihydroxyhept-2-enedioate (R06897, EC 4.2.1.-). Catalysed by 2-oxo-hept-3-ene-1,7-dioate hydratase: AKG07_00110.
  2,4-Dihydroxyhept-2-enedioate => Succinate semialdehyde. Succinate semialdehyde + Pyruvate <=> 2,4-Dihydroxyhept-2-enedioate (R01647, EC 4.1.2.52). Catalysed by 4-hydroxy-2-oxoheptanedioate aldolase: AKG07_00105, AKG07_13975.
  Succinate semialdehyde => Succinate. Succinate semialdehyde + NAD+ + H2O <=> Succinate + NADH + H+ (R00713, EC 1.2.1.16). Catalysed by succinate-semialdehyde dehydrogenase / glutarate-semialdehyde dehydrogenase: AKG07_08350, AKG07_08355.
  Succinate semialdehyde => Succinate. Succinate semialdehyde + NADP+ + H2O <=> Succinate + NADPH + H+ (R00714, EC 1.2.1.16, 1.2.1.79). Catalysed by succinate-semialdehyde dehydrogenase / glutarate-semialdehyde dehydrogenase: AKG07_08350, AKG07_08355.
  2-Oxohept-3-enedioate => 2,4-Dihydroxyhept-2-enedioate. 2-Oxohept-3-enedioate + H2O <=> 2,4-Dihydroxyhept-2-enedioate (R04132, EC 4.2.1.-). Catalysed by 2-oxo-hept-3-ene-1,7-dioate hydratase: AKG07_00110.
  Dopamine => 3,4-Dihydroxyphenylacetaldehyde. Dopamine + H2O + Oxygen <=> 3,4-Dihydroxyphenylacetaldehyde + Ammonia + Hydrogen peroxide (R04300, EC 1.4.3.21). Catalysed by primary-amine oxidase: AKG07_00430.
  3,4-Dihydroxyphenylethyleneglycol <=> 3,4-Dihydroxymandelaldehyde. 3,4-Dihydroxyphenylethyleneglycol + NAD+ <=> 3,4-Dihydroxymandelaldehyde + NADH + H+ (R04880, EC 1.1.1.1). Catalysed by alcohol dehydrogenase, propanol-preferring: AKG07_14110.
